sulfur assimilation in an organism or community that the file does not name
Subsystem of Model Exported from COBRA Toolbox (emilpaulitz/PCM), a genome-scale metabolic model of an organism or community that the file does not name. It holds 3 reactions and 13 genes.

1. APS reductase, EC 1.8.4.9
   2 Glutathione + Adenosine 5-phosphosulfate => Adenosine 5-monophosphate + 2 H+, proton + Sulfite + Glutathione disulfide  (chloroplast)
   Genes: LOC119989640 or LOC119990033

2. ATP sulfurylase, EC 2.7.7.4
   Adenosine 5-triphosphate + Sulfate + H+, proton => Diphosphate, Pyrophosphate + Adenosine 5-phosphosulfate  (chloroplast)
   Genes: LOC120000803 or LOC120003519 or LOC120009860 or LOC120014575 or lcl_NC_052232.1_prot_XP_038708467.1_429 or lcl_NC_052237.1_prot_XP_038704869.1_2230 or lcl_NC_052237.1_prot_XP_038704870.1_2231 or lcl_NC_052245.1_prot_XP_038722487.1_1560

3. SO3 reductase, EC 1.8.7.1
   7 H+, proton + Sulfite + 6 Reduced ferredoxin => 3 H2O, water + 6 Oxidized ferredoxin + Hydrosulfide  (chloroplast)
   Genes: LOC119997920 or LOC120016428 or lcl_NC_052246.1_prot_XP_038725128.1_2186